One subsystem of Lactobacillus acidophilus DSM 20079 = JCM 1132 = NBRC 13951 (Tjmoutinho/Lactobacillus), a genome-scale metabolic model of Lactobacillus acidophilus DSM 20079 = JCM 1132 = NBRC 13951 = CIP 76.13: 3 reactions and 3 genes.
The model file names no subsystems; reactions are grouped by the subsystem or pathway that their identifiers have in BiGG, VMH, KEGG or MetaCyc, so a group may be only a fragment of its pathway.

1. glutamate racemase, EC 5.1.1.3
   L-Glutamate ⇌ D-Glutamate  (cytosol)
   Genes: 1423717_._3_._peg_._588 or 1423717_._3_._peg_._227

2. UDP-N-acetylmuramoyl-L-alanine:D-glutamate ligase(ADP-forming), EC 6.3.2.9
   ATP + D-Glutamate + UDP-N-acetylmuramoyl-L-alanine → ADP + Phosphate + H+ + UDP-N-acetylmuramoyl-L-alanyl-D-glutamate  (cytosol)
   Genes: 1423717_._3_._peg_._186

3. UDP-N-acetylmuramate:L-alanine ligase (ADP-forming), EC 6.3.2.8
   ATP + L-Alanine + UDP-MurNAc → ADP + Phosphate + H+ + UDP-N-acetylmuramoyl-L-alanine  (cytosol)

Subsystem: D-Glutamine and D-glutamate metabolism